# Tryptophan metabolism - Serratia sp. Tan611
KEGG pathway sert00380
Organism: Serratia sp. Tan611 (Prokaryotes > Bacteria > Enterobacteria > Serratia)
Genes are placed on KEGG's reference pathway by orthology. The organism may not use every step.
Only part of this genome's gene assignments is listed here.
Class: Metabolism > Amino acid metabolism

Reactions:
L-Tryptophan => L-Formylkynurenine. L-Tryptophan + Oxygen <=> L-Formylkynurenine (R00678, EC 1.13.11.11). Catalysed by tryptophan 2,3-dioxygenase: kynA (TAN611_2996).
3-Hydroxyanthranilate => Cinnavalininate. 2 3-Hydroxyanthranilate + 4 Oxygen <=> Cinnavalininate + 2 Superoxide + 2 Hydrogen peroxide + 2 H+ (R02670, EC 1.11.1.21, 1.11.1.6). Catalysed by catalase: katA (TAN611_3271); catalase-peroxidase: katG (TAN611_2167).
Indolepyruvate => Indole-3-acetaldehyde. Indolepyruvate <=> Indole-3-acetaldehyde + CO2 (R01974, EC 4.1.1.74). Catalysed by indolepyruvate decarboxylase: ipdC (TAN611_3397).
2-Oxoadipate => Glutaryl-CoA. 2-Oxoadipate + CoA + NAD+ <=> Glutaryl-CoA + CO2 + NADH + H+ (R01933, EC 1.2.1.-). Catalysed by dihydrolipoyl dehydrogenase: lpd (TAN611_3977); 2-oxoglutarate dehydrogenase E2 component (dihydrolipoamide succinyltransferase): sucB (TAN611_1251).
Crotonoyl-CoA => (S)-3-Hydroxybutanoyl-CoA. (S)-3-Hydroxybutanoyl-CoA <=> Crotonoyl-CoA + H2O (R03026, EC 4.2.1.17). Catalysed by enoyl-CoA hydratase: paaF (TAN611_3057); 3-hydroxyacyl-CoA dehydrogenase / enoyl-CoA hydratase / 3-hydroxybutyryl-CoA epimerase: yfcX (TAN611_3366); 3-hydroxyacyl-CoA dehydrogenase / enoyl-CoA hydratase / 3-hydroxybutyryl-CoA epimerase / enoyl-CoA isomerase: fadB (TAN611_0230).
(S)-3-Hydroxybutanoyl-CoA => Acetoacetyl-CoA. (S)-3-Hydroxybutanoyl-CoA + NAD+ <=> Acetoacetyl-CoA + NADH + H+ (R01975, EC 1.1.1.35). Catalysed by 3-hydroxyacyl-CoA dehydrogenase / enoyl-CoA hydratase / 3-hydroxybutyryl-CoA epimerase: yfcX; 3-hydroxyacyl-CoA dehydrogenase / enoyl-CoA hydratase / 3-hydroxybutyryl-CoA epimerase / enoyl-CoA isomerase: fadB.
